One subsystem of Generic genome-scale metabolic model of Homo sapiens (saracardoso/Metabolic_Models), a genome-scale metabolic model of Homo sapiens: 40 reactions and 25 genes.

- LacCer pool + UDP-N-acetylglucosamine => H+ + lc3Cer + UDP in the cytosol. Lactosylceramide 1, 3-N-Acetyl-Beta-D-Glucosaminyltransferase (EC 2.4.1.206), encoded by B3GNT5.
- lc3Cer + UDP-galactose => H+ + lc4Cer + UDP in the cytosol. Glucosaminylgalactosylglucosylceramide Beta-Galactosyltransferase (EC 2.4.1.86), encoded by B3GALT2 or B3GALT1 or B3GALT5.
- GDP-L-fucose + lc4Cer => GDP + H+ + IV2Fuc-Lc4Cer in the cytosol. Galactoside 2-Alpha-L-Fucosyltransferase (EC 2.4.1.69), encoded by FUT1 or FUT2.
- IV2Fuc-Lc4Cer + UDP-N-acetyl-D-galactosamine => H+ + type I A glycolipid + UDP in the cytosol. HMR 0867 (EC 2.4.1.40), encoded by ABO.
- GDP-L-fucose + type I A glycolipid => fucacgalfucgalacglcgalgluside heparan sulfate + GDP + H+ in the cytosol. 3-Galactosyl-N-Acetylglucosaminide 4-Alpha-L-Fucosyltransferase (EC 2.4.1.65), encoded by FUT5 or FUT6 or FUT3.
- IV2Fuc-Lc4Cer + UDP-galactose => H+ + type I B glycolipid + UDP in the cytosol. Fucosylgalactoside 3-Alpha-Galactosyltransferase (EC 2.4.1.37), encoded by ABO.
- G00040 + GDP + H+ <=> GDP-L-fucose + type I B glycolipid in the cytosol. 3-Galactosyl-N-Acetylglucosaminide 4-Alpha-L-Fucosyltransferase (EC 2.4.1.65), encoded by FUT5 or FUT6 or FUT3.
- G00038 + GDP-L-fucose => GDP + H+ + type I B glycolipid in the cytosol. HMR_0866 (EC 2.4.1.69), encoded by FUT1 or FUT2.
- GDP-L-fucose + sialyl-3-paragloboside => GDP + H+ + IV3NeuAc,III3Fuc-nLc4Cer in the cytosol. 4-Galactosyl-N-Acetylglucosaminide 3-Alpha-L-Fucosyltransferase (EC 2.4.1.152, 2.4.1.-), encoded by FUT9 or FUT7 or FUT4.
- GDP-L-fucose + paragloboside => GDP + H+ + IV2Fuc-nLc4Cer in the cytosol. HMR_0883 (EC 2.4.1.69), encoded by FUT1 or FUT2.
- IV2Fuc-nLc4Cer + UDP-N-acetyl-D-galactosamine => H+ + type II A antigen + UDP in the cytosol. HMR_0884 (EC 2.4.1.40), encoded by ABO.
- type II A antigen + UDP-galactose => G00057 + H+ + UDP in the cytosol. HMR_0885 (EC 2.4.1.-), no gene assigned.
- G00057 + GDP-L-fucose => GDP + H+ + type III H glycolipid in the cytosol. HMR_0886 (EC 2.4.1.69), encoded by FUT1 or FUT2.
- type III H glycolipid + UDP-N-acetyl-D-galactosamine => H+ + type III A glycolipid + UDP in the cytosol. HMR_0887 (EC 2.4.1.40), encoded by ABO.
- GDP-L-fucose + nLc8Cer => G00084 + GDP + H+ in the cytosol. HMR_0893 (EC 2.4.1.152, 2.4.1.65, 2.4.1.-), encoded by FUT5 or FUT6 or FUT3 or FUT9 or FUT4.
- G00084 + GDP-L-fucose => G00085 + GDP + H+ in the cytosol. HMR_0894 (EC 2.4.1.152, 2.4.1.65, 2.4.1.-), encoded by FUT5 or FUT6 or FUT3 or FUT9 or FUT4.
- G00085 + GDP-L-fucose => G00086 + GDP + H+ in the cytosol. HMR_0895 (EC 2.4.1.152, 2.4.1.65, 2.4.1.-), encoded by FUT5 or FUT6 or FUT3 or FUT9 or FUT4.
- GDP-L-fucose + nLc6Cer => GDP + H+ + VI2Fuc-nLc6 in the cytosol. HMR_0898 (EC 2.4.1.69), encoded by FUT1 or FUT2.
- GDP-L-fucose + VI2Fuc-nLc6 => G00081 + GDP + H+ in the cytosol. HMR_0899 (EC 2.4.1.152, 2.4.1.65, 2.4.1.-), encoded by FUT5 or FUT6 or FUT3 or FUT9 or FUT4.
- G00081 + GDP-L-fucose => G00082 + GDP + H+ in the cytosol. HMR_0900 (EC 2.4.1.152, 2.4.1.65, 2.4.1.-), encoded by FUT5 or FUT6 or FUT3 or FUT9 or FUT4.
- UDP-galactose + VI2Fuc-nLc6 => G00083 + H+ + UDP in the cytosol. HMR_0901 (EC 2.4.1.37), encoded by ABO.
- UDP-N-acetyl-D-galactosamine + VI2Fuc-nLc6 => G00072 + H+ + UDP in the cytosol. HMR_0902 (EC 2.4.1.40), encoded by ABO.
- G00072 + UDP-galactose => G00073 + H+ + UDP in the cytosol. HMR_0903 (EC 2.4.1.-), no gene assigned.
- G00073 + GDP-L-fucose => G00074 + GDP + H+ in the cytosol. HMR_0904 (EC 2.4.1.69), encoded by FUT1 or FUT2.
- G00074 + UDP-N-acetyl-D-galactosamine => H+ + type IIIAb + UDP in the cytosol. HMR_0905 (EC 2.4.1.40), encoded by ABO.
- GDP-L-fucose + iso-nLc8Cer => GDP + H+ + monofucosyllactoisooctaosylceramide in the cytosol. Galactoside 2-Alpha-L-Fucosyltransferase (EC 2.4.1.69), encoded by FUT1 or FUT2.
- GDP-L-fucose + monofucosyllactoisooctaosylceramide => G00079 + GDP + H+ in the cytosol. Galactoside 2-Alpha-L-Fucosyltransferase (EC 2.4.1.69), encoded by FUT1 or FUT2.
- GDP-L-fucose + nLc6Cer => GDP + H+ + III3Fuc-nLc6Cer in the cytosol. 4-Galactosyl-N-Acetylglucosaminide 3-Alpha-L-Fucosyltransferase (EC 2.4.1.152, 2.4.1.65, 2.4.1.-), encoded by FUT5 or FUT6 or FUT3 or FUT9 or FUT4.
- lc4Cer + UDP-galactose => G00038 + H+ + UDP in the cytosol. HMR_0865 (EC 2.4.1.87), encoded by GBGT1.
- lc3Cer + UDP-galactose => H+ + paragloboside + UDP in the cytosol. HMR 0875 (EC 2.4.1.-), encoded by B4GALT1 or B4GALT2 or B4GALT4 or B4GALT3.
- CMP-N-acetylneuraminate + paragloboside => CMP + H+ + sialyl-3-paragloboside in the cytosol. Neolactotetraosylceramide Alpha-2, 3-Sialyltransferase (EC 2.4.99.10), encoded by ST3GAL6.
- CMP-N-acetylneuraminate + sialyl-3-paragloboside => 3,8-LD1 + CMP + H+ in the cytosol. Alpha-N-Acetylneuraminate Alpha-2, 8-Sialyltransferase (EC 2.4.99.8), encoded by ST8SIA1.
- paragloboside + UDP-N-acetylglucosamine => H+ + nLc5Cer + UDP in the cytosol. N-Acetyllactosaminide Beta-1, 3-N-Acetylglucosaminyltransferase (EC 2.4.1.149, 2.4.1.-), encoded by B3GNT2 or B4GAT1 or B3GNT4 or B3GNT3.
- nLc5Cer + UDP-galactose => H+ + nLc6Cer + UDP in the cytosol. HMR 0890 (EC 2.4.1.-), encoded by B4GALT1 or B4GALT2 or B4GALT4 or B4GALT3.
- nLc6Cer + UDP-N-acetylglucosamine => H+ + nLc7Cer + UDP in the cytosol. HMR_0891 (EC 2.4.1.149, 2.4.1.-), encoded by B3GNT2 or B4GAT1 or B3GNT4 or B3GNT3.
- nLc7Cer + UDP-galactose => H+ + nLc8Cer + UDP in the cytosol. HMR_0892 (EC 2.4.1.-), encoded by B3GNT3.
- nLc6Cer + UDP-N-acetylglucosamine => G00077 + H+ + UDP in the cytosol. HMR 0906 (EC 2.4.1.150), encoded by GCNT2.
- G00077 + UDP-galactose => H+ + iso-nLc8Cer + UDP in the cytosol. HMR 0907 (EC 2.4.1.-), no gene assigned.
- CMP-N-acetylneuraminate + nLc6Cer => CMP + H+ + VI3NeuAc-nLc6Cer in the cytosol. HMR 0910 (EC 2.4.99.10), encoded by ST3GAL6.
- sphingosine + UDP-galactose <=> H+ + psychosine + UDP in the cytosol. UDP-Alpha-D-Galactose:Sphingosine 1-Beta-Galactosyltransferase (EC 2.4.1.23), no gene assigned.

Subsystem: Glycosphingolipid biosynthesis-lacto and neolacto series